Pyrimidine catabolism in Pseudomonas putida KT2440
Subsystem of P.put_malonate (SBGlab/introduccion_a_FLYCOP), a genome-scale metabolic model of Pseudomonas putida KT2440. It holds 5 reactions and 5 genes.
The model file names no subsystems; reactions are grouped by the subsystem or pathway that their identifiers have in BiGG, VMH, KEGG or MetaCyc, so a group may be only a fragment of its pathway.

reaction | equation | compartment | EC | gene rule | PMID
Dihydropyrimidinase (5,6-dihydrouracil) | 5,6-dihydrouracil + H2O → N-Carbamoyl-beta-alanine + H+ | cytosol | 3.5.2.2 | PP_4036 | -
B-ureidopropionase | N-Carbamoyl-beta-alanine + 2 H+ + H2O → Beta-Alanine + CO2 + Ammonium | cytosol | 3.5.1.6 | PP_0614 or PP_4034 | -
Dihydropyrimidinase (dihydrothymine) | 5,6-Dihydrothymine + H2O → 3-Ureidoisobutyrate + H+ | cytosol | 3.5.2.2 | PP_4036 | -
Dihydrouracil dehydrogenase (NADP) | 5,6-dihydrouracil + NADP+ ⇌ H+ + NADPH + Uracil | cytosol | 1.3.1.2 | PP_4038 and PP_4037 | -
Dihydrothymin dehydrogenase (NADP) | 5,6-Dihydrothymine + NADP+ ⇌ H+ + NADPH + Thymine | cytosol | 1.3.1.2 | PP_4038 and PP_4037 | -

Genes: PP_4036, PP_0614, PP_4034, PP_4038, PP_4037